AGORA2 Escherichia coli KTE138: Pentose and glucuronate interconversions
Organism: Escherichia coli KTE138
32 reactions and 48 genes.

1. 2-dehydro-3-deoxy-D-pentonate aldolase (2DDPENGAL)
   2-Dehydro-3-deoxy-L-pentonate <=> glycolaldehyde + Pyruvate  (cytosol)
   Genes: WP_001198699.1

2. 2-Dehydro-3-deoxy-D-fuconate glycolaldehyde (DHDOFGA)
   2-Dehydro-3-deoxy-D-fuconate <=> (R)-lactaldehyde + Pyruvate  (cytosol)
   Genes: WP_001198699.1

3. lacaldehyde reductase (R-propane-1,2-diol forming) (LCARR), EC 1.1.1.77
   H+ + (R)-lactaldehyde + NADH <=> (R)-propane-1,2-diol + NAD+  (cytosol)
   Genes: WK1_RS07995 or WP_000013588.1

4. Lacaldehyde reductase (R-propane-1,2-diol forming), NADPH (LCARRy), EC 1.1.1.21
   H+ + (R)-lactaldehyde + NADPH <=> (R)-propane-1,2-diol + NADP+  (cytosol)
   Genes: WP_001058807.1

5. arabinose-5-phosphate isomerase (A5PISO), EC 5.3.1.13
   D-ribulose 5-phosphate(2-) <=> D-Arabinose 5-phosphate  (cytosol)
   Genes: WK1_RS05840 or WK1_RS07780

6. ATP:D-arabinose 5-phosphotransferase (ARABDPT)
   D-Arabinose + ATP <=> ADP + D-Arabinose 5-phosphate + H+  (cytosol)
   Genes: WK1_RS03395

7. L-Arabitol:NAD+ 1-oxidoreductase (ABTLOR)
   L-arabinitol + NAD+ <=> L-arabinose + H+ + NADH  (cytosol)
   Genes: WP_001058807.1

8. L-arabinitol:NADP oxidoreductase (ABTOXy), EC 1.1.1.21
   L-arabinitol + NADP+ <=> L-arabinose + H+ + NADPH  (cytosol)
   Genes: WP_001058807.1

9. L-arabinose isomerase (ARAI), EC 5.3.1.4
   L-arabinose <=> L-Ribulose  (cytosol)
   Genes: (WK1_RS21370 or WP_000151734.1) or (WK1_RS11495 or WP_001170675.1 or WK1_RS13610)

10. altronate hydrolase (ALTRH), EC 4.2.1.7
   D-Altronate => 2-Dehydro-3-deoxy-D-gluconate + H2O  (cytosol)
   Genes: WK1_RS06375

11. 2-dehydro-3-deoxygluconokinase (DDGLK), EC 2.7.1.178, 2.7.1.45
   2-Dehydro-3-deoxy-D-gluconate + ATP => 2-Dehydro-3-deoxy-D-gluconate 6-phosphate + ADP + H+  (cytosol)
   Genes: WK1_RS04230

12. 2-deoxy-D-gluconate 3-dehydrogenase (DGC3D2)
   2-Dehydro-3-deoxy-D-gluconate + NAD+ <=> 2,5-Diketo-3-deoxy-D-gluconate + H+ + NADH  (cytosol)
   Genes: WP_000603508.1 or WK1_RS07785

13. 2-deoxy-D-gluconate 3-dehydrogenase (DOGDH)
   2-Deoxy-D-gluconate + NAD+ <=> 3-Dehydro-2-deoxy-D-gluconate + H+ + NADH  (cytosol)
   Genes: WK1_RS07785 or WP_000603508.1

14. D ribose aldose ketose isomerase (DRIBI)
   D-ribose <=> D-ribulose  (cytosol)
   Genes: WK1_RS15295

15. L-Galactono-1,4-lactone:oxygen 3-oxidoreductase (GLACOR)
   L-Galactono-1,4-lactone + O2 <=> L-ascorbate + Hydrogen peroxide + H+  (cytosol)
   Genes: WP_000853970.1

16. D-Galactono-1,4-lactone hydroxyacylhydrolase (GLHAH)
   gamma-D-Galactonolactone + H2O <=> D-Galactonate + H+  (cytosol)
   Genes: WP_000635545.1

17. ATP:D-galacturonate 1-phosphotransferase (GLRNTPT)
   ATP + D-Galacturonate <=> ADP + D-Galacturonate 1-phosphate  (cytosol)
   Genes: WP_001295424.1

18. glucuronate isomerase (D-glucuronate) (GUI1), EC 5.3.1.12
   D-glucuronate <=> D-Fructuronate  (cytosol)
   Genes: WK1_RS06370 or WP_000187442.1

19. Mannonate oxidoreductase (MANAO), EC 1.1.1.57
   D-Mannonate + NAD+ <=> D-Fructuronate + H+ + NADH  (cytosol)
   Genes: WK1_RS00495 or WK1_RS13785 or WP_000208180.1 or WP_000527797.1 or WP_000848214.1

20. glucuronate isomerase (D-galacturonate) (GUI2), EC 5.3.1.12
   D-Galacturonate <=> D-Tagaturonate  (cytosol)
   Genes: WP_000187442.1 or WK1_RS06370

21. tagaturonate reductase (TAGURr), EC 1.1.1.58
   D-Altronate + NAD+ <=> H+ + NADH + D-Tagaturonate  (cytosol)
   Genes: WK1_RS13930 or WP_000854624.1

22. 3-keto-L-gulonate 6-phosphate decarboxylase (KG6PDC), EC 4.1.1.85
   3-keto-L-gulonate-6-phosphate + H+ => CO2 + L-Xylulose 5-phosphate  (cytosol)
   Genes: WK1_RS00940

23. L-ribulose-5-phosphate 3-epimerase (RB5PE), EC 5.1.3.22, 5.-.-.-
   L-Ribulose 5-phosphate <=> L-Xylulose 5-phosphate  (cytosol)
   Genes: 1169388.3.3443_38.peg or 1169388.3.4296_37.peg

24. D-mannonate hydrolyase (MNNH), EC 4.2.1.8
   D-Mannonate => 2-Dehydro-3-deoxy-D-gluconate + H2O  (cytosol)
   Genes: WK1_RS00500 or WP_000438591.1

25. ATP:D-ribulose-5-phosphate 1-phosphotransferase (PRKIN), EC 2.7.1.19
   ATP + D-ribulose 5-phosphate(2-) <=> ADP + H+ + D-Ribulose 1,5-bisphosphate  (cytosol)
   Genes: WP_001274680.1 or WK1_RS00135

26. L-ribulose-phosphate 4-epimerase (RBP4E), EC 5.1.3.4
   L-Ribulose 5-phosphate <=> D-xylulose 5-phosphate(2-)  (cytosol)
   Genes: WK1_RS21375 or WP_000888668.1

27. Rhamnulokinase (RMK2), EC 2.7.1.5
   ATP + L-xylulose <=> ADP + H+ + L-Xylulose 1-phosphate  (cytosol)
   Genes: WK1_RS02375 or WP_000144052.1

28. UDP-glucose 4,6-hydro-lyase (UDP-4-dehydro-6-deoxy-D-glucose-forming) (UDPG46HL)
   UDPglucose <=> H2O + UDP-4-dehydro-6-deoxy-D-glucose  (cytosol)
   Genes: WK1_RS00500 or WP_000438591.1

29. UDPglucoseNAD+ oxidoreductase (UDPGDr), EC 1.1.1.22
   H2O + 2 NAD+ + UDPglucose <=> 3 H+ + 2 NADH + UDP-D-glucuronate  (cytosol)
   Genes: WP_001402314.1 or WK1_RS11570 or WK1_RS11595

30. xylose isomerase (XYLI1), EC 5.3.1.5
   aldehydo-D-xylose <=> D-xylulose  (cytosol)
   Genes: (WK1_RS04040 or WP_001149592.1) or (WP_000789986.1 or WK1_RS01785)

31. 3-Dehydro-L-gulonate:NAD+ 2-oxidoreductase (3DGUR), EC 1.1.1.130
   3-dehydro-L-gulonate + NADP+ <=> (4R,5S)-4,5,6-trihydroxy-2,3-dioxohexanoate + H+ + NADPH  (cytosol)
   Genes: WK1_RS03990 or WK1_RS03990

32. 2,3 dioxo-L-gulonate reductase (DOGULNR), EC 1.1.1.-
   (4R,5S)-4,5,6-trihydroxy-2,3-dioxohexanoate + H+ + NADH => 3-dehydro-L-gulonate + NAD+  (cytosol)
   Genes: WK1_RS03990 or WK1_RS03990